Transport, peroxisome in Rhodotorula toruloides NP11
Subsystem of Rhodosporidium toruloides-GEM_v1.3.0 (SysBioChalmers/MESBcourse), a genome-scale metabolic model of Rhodotorula toruloides NP11. It holds 3 reactions and 3 genes.
The model file names no subsystems; reactions are grouped by the subsystem or pathway that their identifiers have in BiGG, VMH, KEGG or MetaCyc, so a group may be only a fragment of its pathway.

reaction | equation | compartment | EC | gene rule | PMID
fatty acyl-CoA transport via ABC system (C18:2) | linoleoyl-CoA [cytoplasm] + 8.75531 prot_M7X1K7 [cytoplasm] + 9.07018 prot_M7XI50 [cytoplasm] + ATP [cytoplasm] + H2O [cytoplasm] => linoleoyl-CoA [peroxisome] + ADP [cytoplasm] + H+ [cytoplasm] + phosphate [cytoplasm] | several | - | RHTO_06195 and RHTO_04105 | -
octadecenoate (n-C18:1) transport, cytoplasm-peroxisome | linoleate [cytoplasm] + 0.265841 prot_M7WIL9 [cytoplasm] => linoleate [peroxisome] | several | - | RHTO_03603 | -
octadecenoate (n-C18:1) transport, cytoplasm-peroxisome (reversible) | linoleate [peroxisome] + 0.265841 prot_M7WIL9 [cytoplasm] => linoleate [cytoplasm] | several | - | RHTO_03603 | -

Genes: RHTO_06195, RHTO_04105, RHTO_03603